Transport reactions in Homo sapiens (part 21 of 21)
Subsystem of blankName (saracardoso/Metabolic_Models), a genome-scale metabolic model of Homo sapiens. It holds 4034 reactions and 586 genes.

- ATP [cytosol] + H2O [cytosol] + dehydrocholic acid [cytosol] => ADP [cytosol] + H+ [cytosol] + Pi [cytosol] + dehydrocholic acid [extracellular]. MAR10110, encoded by ABCB11 or ABCC3. PMID 17404808, 19498215. Closed in the default model.
- 2 Na+ [extracellular] + dehydrocholic acid [extracellular] => 2 Na+ [cytosol] + dehydrocholic acid [cytosol]. MAR10120, encoded by SLC10A1. PMID 17404808, 19498215. Closed in the default model.
- ATP [cytosol] + H2O [cytosol] + tauro-hyodeoxycholic acid [cytosol] => ADP [cytosol] + H+ [cytosol] + Pi [cytosol] + tauro-hyodeoxycholic acid [extracellular]. MAR10125, encoded by ABCB11 or ABCC3. PMID 17404808, 19498215. Closed in the default model.
- 2 Na+ [extracellular] + tauro-hyodeoxycholic acid [extracellular] => 2 Na+ [cytosol] + tauro-hyodeoxycholic acid [cytosol]. MAR10127, encoded by SLC10A1. PMID 17404808, 19498215. Closed in the default model.
Boundary reactions, extracellular, both ways: lathosterol.